Glyoxylate and dicarboxylate metabolism in Staphylococcus aureus subsp aureus CIG1500
Subsystem of AGORA2 Staphylococcus aureus subsp aureus CIG1500, a genome-scale metabolic model of Staphylococcus aureus subsp aureus CIG1500, version 2.01. It holds 7 reactions and 9 genes.

1. Formate Dehydrogenase (FDH), EC 1.2.1.2
   Formate + NAD+ => CO2 + NADH  (cytosol)
   Genes: DH58_RS05480 or DH58_RS08475 or DH58_RS05325

2. Glycoaldehyde:CO2 ligase (GCALDL), EC 4.1.1.40
   CO2 + glycolaldehyde => H+ + 3-hydroxypyruvate  (cytosol)

3. glu-L[c]:ferredoxin oxidoreductase (transaminating) (GLFRDO), EC 1.4.7.1
   Oxidized ferredoxin + 2 L-glutamate <=> 2-Oxoglutarate + Reduced ferredoxin + L-glutamine  (cytosol)
   Genes: DH58_RS06310

4. Glyoxylate Oxidase (GLXO1)
   glyoxylate + H2O + NAD+ => 2 H+ + NADH + oxalate(2-)  (cytosol)
   Genes: DH58_RS18980 or DH58_RS13155

5. Glycolate dehydrogenase (NAD) (GLYCLTDx), EC 1.1.1.26
   glyoxylate + H+ + NADH => glycolate + NAD+  (cytosol)
   Genes: (DH58_RS04015 or DH58_RS05455) and (DH58_RS04015 or DH58_RS05455)

6. Glycolate Dehydrogenase (NADP) (GLYCLTDy), EC 1.1.1.79
   glyoxylate + H+ + NADPH => glycolate + NADP+  (cytosol)
   Genes: (DH58_RS05455 or DH58_RS04015) and (DH58_RS05455 or DH58_RS04015)

7. Phosphoglycolate Phosphatase (PGLYCP), EC 3.1.3.18
   2-phosphonatoglycolate(3-) + H2O => glycolate + phosphate  (cytosol)
   Genes: DH58_RS05535